One subsystem of CH8-bin.7 (IdunBurgos/Enrichment_cultures_GEM_analysis), a genome-scale metabolic model of an organism or community that the file does not name: 6 reactions and 5 genes.
The model file names no subsystems; reactions are grouped by the subsystem or pathway that their identifiers have in BiGG, VMH, KEGG or MetaCyc, so a group may be only a fragment of its pathway.

reaction | equation | compartment | EC | gene rule | PMID
Galactose-6-phosphate isomerase | D-Galactose 6-phosphate ⇌ D-Tagatose 6-phosphate | cytosol | - | gene287 | -
CT6PT | CTP + D-Tagatose 6-phosphate → CDP + H+ + D-Tagatose 1,6-biphosphate | cytosol | - | gene961 | -
UT6PT | D-Tagatose 6-phosphate + UTP → H+ + D-Tagatose 1,6-biphosphate + UDP | cytosol | - | gene961 | -
Aldose 1-epimerase (galactose) | Beta D-Galactose → D-Galactose | cytosol | 5.1.3.3 | gene220 | -
Galactose 1 phosphate uridylyltransferase | Alpha-D-Galactose 1-phosphate + H+ + UTP ⇌ Diphosphate + UDPgalactose | cytosol | 2.7.7.10, 2.7.7.64 | gene1310 | -
Raffinose galactohydrolase | H2O + Raffinose → D-Galactose + Sucrose | cytosol | 3.2.1.22 | gene1309 | -

Genes: gene961, gene287, gene220, gene1310, gene1309

Subsystem: Galactose metabolism